Pathway: Tyrosine metabolism - Lactiplantibacillus plantarum subsp. plantarum P-8
KEGG pathway lpr00350
Organism: Lactiplantibacillus plantarum subsp. plantarum P-8 (Prokaryotes > Bacteria > Bacilli > Lactiplantibacillus)
The steps and any description are KEGG's general ones. This genome's genes are matched to them by orthology.
Class: Metabolism > Amino acid metabolism

Reactions:
- L-Tyrosine <=> 3-(4-Hydroxyphenyl)pyruvate. L-Tyrosine + 2-Oxoglutarate <=> 3-(4-Hydroxyphenyl)pyruvate + L-Glutamate (R00734, EC 2.6.1.9). Catalysed by histidinol-phosphate aminotransferase: LBP_cg2099.
- 4-Hydroxyphenylacetate => 3,4-Dihydroxyphenylacetate. 4-Hydroxyphenylacetate + Oxygen + NADH + H+ <=> 3,4-Dihydroxyphenylacetate + NAD+ + H2O (R02698, EC 1.14.14.9). Catalysed by 4-hydroxyphenylacetate 3-monooxygenase: LBP_cg0058.
- 4-Hydroxyphenylacetaldehyde => 4-Hydroxyphenylethanol. 4-Hydroxyphenylethanol + NAD+ <=> 4-Hydroxyphenylacetaldehyde + NADH + H+ (R04304, EC 1.1.1.90). Catalysed by aryl-alcohol dehydrogenase: LBP_cg2497.
- 2-Hydroxyhepta-2,4-dienedioate => 2,4-Dihydroxyhept-2-enedioate. 2-Hydroxyhepta-2,4-dienedioate + H2O <=> 2,4-Dihydroxyhept-2-enedioate (R06897, EC 4.2.1.-). Catalysed by 2-oxo-hept-3-ene-1,7-dioate hydratase: LBP_cg2933.
- Succinate semialdehyde => Succinate. Succinate semialdehyde + NAD+ + H2O <=> Succinate + NADH + H+ (R00713, EC 1.2.1.16). Catalysed by succinate-semialdehyde dehydrogenase / glutarate-semialdehyde dehydrogenase: LBP_cg2529.
- Succinate semialdehyde => Succinate. Succinate semialdehyde + NADP+ + H2O <=> Succinate + NADPH + H+ (R00714, EC 1.2.1.16, 1.2.1.79). Catalysed by succinate-semialdehyde dehydrogenase / glutarate-semialdehyde dehydrogenase: LBP_cg2529.
- 2-Oxohept-3-enedioate => 2,4-Dihydroxyhept-2-enedioate. 2-Oxohept-3-enedioate + H2O <=> 2,4-Dihydroxyhept-2-enedioate (R04132, EC 4.2.1.-). Catalysed by 2-oxo-hept-3-ene-1,7-dioate hydratase: LBP_cg2933.
- 3-Hydroxyphenylacetate => 3,4-Dihydroxyphenylacetate. 3-Hydroxyphenylacetate + Oxygen + NADH + H+ <=> 3,4-Dihydroxyphenylacetate + NAD+ + H2O (R03299, EC 1.14.14.9). Catalysed by 4-hydroxyphenylacetate 3-monooxygenase: LBP_cg0058.
- 3,4-Dihydroxyphenylethyleneglycol <=> 3,4-Dihydroxymandelaldehyde. 3,4-Dihydroxyphenylethyleneglycol + NAD+ <=> 3,4-Dihydroxymandelaldehyde + NADH + H+ (R04880, EC 1.1.1.1). Catalysed by acetaldehyde dehydrogenase / alcohol dehydrogenase: LBP_cg0288, LBP_cg2927.
